SRR9205697.asm1 (Gibbons-Lab/2021_microbiome_course_data): Murein Recycling
Organism: an organism or community that the file does not name
23 reactions and 10 genes.
The model file names no subsystems; reactions are grouped by the subsystem or pathway that their identifiers have in BiGG, VMH, KEGG or MetaCyc, so a group may be only a fragment of its pathway.

1. L-alanyl-gamma-L-glutamate peptidase (LALGP), EC 3.4.13.18
   L-alanine-L-glutamate + H2O => L-Alanine + L-Glutamate  (cytosol)
   Genes: k141_30_13

2. Murein D,D-endopeptidase (murein3px4p) (periplasm) (MDDEP2pp)
   H2O + Two disacharide linked murein units, tripeptide crosslinked tetrapeptide (A2pm->D-ala) (middle of chain) => Two linked disacharide tetrapeptide and tripeptide murein units (uncrosslinked, middle of chain)  (periplasm)
   Genes: k141_51_63

3. Murein lytic transglycosylase (murein4p3p) (periplasm) (MLTGY2pp)
   Two linked disacharide tetrapeptide and tripeptide murein units (uncrosslinked, middle of chain) => N-Acetyl-D-glucosamine(anhydrous)N-Acetylmuramyl-tripeptide + N-Acetyl-D-glucosamine(anhydrous)N-Acetylmuramyl-tetrapeptide  (periplasm)
   Genes: k141_53_9

4. N-Acetyl-D-glucosamine(anhydrous)N-Acetylmuramyl-tripeptide amidase (periplasm) (AGM3PApp)
   N-Acetyl-D-glucosamine(anhydrous)N-Acetylmuramyl-tripeptide + H2O => L-alanine-D-glutamate-meso-2,6-diaminoheptanedioate + N-Acetyl-D-glucosamine(anhydrous)N-Acetylmuramic acid  (periplasm)
   Genes: k141_3_37

5. Tripeptide (LalaDgluMdap) transport via ABC system (periplasm) (3PEPTabcpp)
   L-alanine-D-glutamate-meso-2,6-diaminoheptanedioate [periplasm] + ATP [cytosol] + H2O [cytosol] => L-alanine-D-glutamate-meso-2,6-diaminoheptanedioate [cytosol] + ADP [cytosol] + H+ [cytosol] + Phosphate [cytosol]

6. UDP-N-acetylmuramate:L-alanyl-gamma-D-glutamyl-meso-diaminopimelate ligase (UM3PL)
   L-alanine-D-glutamate-meso-2,6-diaminoheptanedioate + ATP + UDP-N-acetylmuramate => ADP + H+ + Phosphate + UDP-N-acetylmuramoyl-L-alanyl-D-gamma-glutamyl-meso-2,6-diaminopimelate  (cytosol)
   Genes: k141_33_90

7. N-Acetyl-D-glucosamine(anhydrous)N-Acetylmuramyl-tetrapeptide amidase (periplasm) (AGM4PApp)
   N-Acetyl-D-glucosamine(anhydrous)N-Acetylmuramyl-tetrapeptide + H2O => L-alanine-D-glutamate-meso-2,6-diaminoheptanedioate-D-alanine + N-Acetyl-D-glucosamine(anhydrous)N-Acetylmuramic acid  (periplasm)
   Genes: k141_3_37

8. Tetrapeptide (LalaDgluMdapDala) transport via ABC system (periplasm) (4PEPTabcpp)
   L-alanine-D-glutamate-meso-2,6-diaminoheptanedioate-D-alanine [periplasm] + ATP [cytosol] + H2O [cytosol] => L-alanine-D-glutamate-meso-2,6-diaminoheptanedioate-D-alanine [cytosol] + ADP [cytosol] + H+ [cytosol] + Phosphate [cytosol]

9. Tetrapeptide L,D-carboxypeptidase (4PCP)
   L-alanine-D-glutamate-meso-2,6-diaminoheptanedioate-D-alanine + H2O => L-alanine-D-glutamate-meso-2,6-diaminoheptanedioate + D-Alanine  (cytosol)
   Genes: k141_18_112

10. UDP-N-acetylmuramate:L-alanyl-gamma-D-glutamyl-meso-diaminopimelate-D-alanine ligase (UM4PL)
   L-alanine-D-glutamate-meso-2,6-diaminoheptanedioate-D-alanine + ATP + UDP-N-acetylmuramate => ADP + H+ + Phosphate + UDP-N-acetylmuramoyl-L-alanyl-D-gamma-glutamyl-meso-2,6-diaminopimelate-D-alanine  (cytosol)
   Genes: k141_33_90

11. UDP-N-acetylmuramoyl-L-alanyl-D-gamma-glutamyl-meso-2,6-diaminopimelate-D-alanine L,D-carboxypeptidase (UM4PCP)
   H2O + UDP-N-acetylmuramoyl-L-alanyl-D-gamma-glutamyl-meso-2,6-diaminopimelate-D-alanine => D-Alanine + UDP-N-acetylmuramoyl-L-alanyl-D-gamma-glutamyl-meso-2,6-diaminopimelate  (cytosol)
   Genes: k141_18_112

12. GlcNAc-anhMurNAc tetrapeptide transport in via proton symport (periplasm) (AGM4Pt2pp)
   N-Acetyl-D-glucosamine(anhydrous)N-Acetylmuramyl-tetrapeptide [periplasm] + H+ [periplasm] => N-Acetyl-D-glucosamine(anhydrous)N-Acetylmuramyl-tetrapeptide [cytosol] + H+ [cytosol]

13. N-Acetyl-D-glucosamine(anhydrous)N-Acetylmuramyl-tetrapeptide L,D-carboxypeptidase (AGM4PCP)
   N-Acetyl-D-glucosamine(anhydrous)N-Acetylmuramyl-tetrapeptide + H2O => D-Alanine + N-Acetyl-D-glucosamine(anhydrous)N-Acetylmuramyl-tripeptide  (cytosol)
   Genes: k141_18_112

14. N-Acetyl-D-glucosamine(anhydrous)N-Acetylmuramyl-tripeptide beta -1,4-N-acetylglucosaminidase (AGM3PH)
   N-Acetyl-D-glucosamine(anhydrous)N-Acetylmuramyl-tripeptide + H2O => N-Acetyl-D-glucosamine + 1,6-anhydrous-N-Acetylmuramyl-tripeptide  (cytosol)
   Genes: k141_34_26

15. N-acetylglucosamine kinase (ACGAMK), EC 2.7.1.59
   N-Acetyl-D-glucosamine + ATP => N-Acetyl-D-glucosamine 6-phosphate + ADP + H+  (cytosol)

16. Anhydrous-N-Acetylmuramyl-tripeptide amidase (AM3PA)
   1,6-anhydrous-N-Acetylmuramyl-tripeptide + H2O => L-alanine-D-glutamate-meso-2,6-diaminoheptanedioate + 1,6-anhydrous-N-Acetylmuramate  (cytosol)

17. 1,6-anhydrous-N-Acetylmuramate kinase (ANHMK)
   1,6-anhydrous-N-Acetylmuramate + ATP + H2O => N-acetylmuramate 6-phosphate + ADP + H+  (cytosol)

18. Murein D,D-endopeptidase (murein4px4px4p) (periplasm) (MDDEP4pp)
   H2O + Three disacharide linked murein units (tetrapeptide crosslinked tetrapeptide (A2pm->D-ala) & tetrapeptide corsslinked tetrapeptide (A2pm->D-ala)) (middle of chain) => Three disacharide linked murein units (tetrapeptide crosslinked tetrapeptide (A2pm->D-ala), one uncrosslinked tetrapaptide) (middle of chain)  (periplasm)
   Genes: k141_51_63

19. Murein lytic transglycosylase (murein4px4p4p) (periplasm) (MLTGY4pp)
   Three disacharide linked murein units (tetrapeptide crosslinked tetrapeptide (A2pm->D-ala), one uncrosslinked tetrapaptide) (middle of chain) => N-Acetyl-D-glucosamine(anhydrous)N-Acetylmuramyl-tetrapeptide + Two disacharide linked murein units, tetrapeptide corsslinked tetrapeptide (A2pm->D-ala) (middle of chain)  (periplasm)
   Genes: k141_53_9

20. Murein D,D-endopeptidase (murein4px4p) (periplasm) (MDDEP1pp)
   H2O + Two disacharide linked murein units, tetrapeptide corsslinked tetrapeptide (A2pm->D-ala) (middle of chain) => Two linked disacharide tetrapeptide murein units (uncrosslinked, middle of chain)  (periplasm)
   Genes: k141_51_63

21. Murein lytic transglycosylase (murein4p4p) (periplasm) (MLTGY1pp)
   Two linked disacharide tetrapeptide murein units (uncrosslinked, middle of chain) => 2 N-Acetyl-D-glucosamine(anhydrous)N-Acetylmuramyl-tetrapeptide  (periplasm)
   Genes: k141_53_9

22. Murein L,D-endopeptidase (murein3px3p) (periplasm) (MLDEP1pp)
   H2O + Two disacharide linked murein units, tripeptide crosslinked tripeptide (A2pm->A2pm) (middle of chain) => Two linked disacharide tripeptide murein units (uncrosslinked, middle of chain)  (periplasm)
   Genes: k141_22_99 or k141_32_75 or k141_59_165

23. Murein lytic transglycosylase (murein3p3p) (periplasm) (MLTGY3pp)
   Two linked disacharide tripeptide murein units (uncrosslinked, middle of chain) => 2 N-Acetyl-D-glucosamine(anhydrous)N-Acetylmuramyl-tripeptide  (periplasm)
   Genes: k141_53_9

Genes: k141_18_112, k141_3_37, k141_34_26, k141_30_13, k141_51_63, k141_22_99, k141_32_75, k141_59_165, k141_53_9, k141_33_90